Cardiolipin Biosynthesis CL(18:2(9Z,12Z)/18:2(9Z,12Z)/18:2(9Z,12Z)/22:5(7Z,10Z,13Z,16Z,19Z)) (SMP0071822, PW072838)

Organism: Mus musculus
Category: Metabolite Pathway / Metabolic
Propagated by homology from SMP0029409

Summary
Cardiolipin (CL) is an important component of the inner mitochondrial membrane where it constitutes about 20% of the total lipid composition. It is essential for the optimal function of numerous enzymes that are involved in mitochondrial energy metabolism (Wikipedia). Cardiolipin biosynthesis occurs mainly in the mitochondria, but there also exists an alternative synthesis route for CDP-diacylglycerol that takes place in the endoplasmic reticulum. This second route may supplement this pathway. All membrane-localized enzymes are coloured dark green in the image. First, dihydroxyacetone phosphate (or glycerone phosphate) from glycolysis is used by the cytosolic enzyme glycerol-3-phosphate dehydrogenase [NAD(+)] to synthesize sn-glycerol 3-phosphate. Second, the mitochondrial outer membrane enzyme glycerol-3-phosphate acyltransferase esterifies an acyl-group to the sn-1 position of sn-glycerol 3-phosphate to form 1-acyl-sn-glycerol 3-phosphate (lysophosphatidic acid or LPA). Third, the enzyme 1-acyl-sn-glycerol-3-phosphate acyltransferase converts LPA into phosphatidic acid (PA or 1,2-diacyl-sn-glycerol 3-phosphate) by esterifying an acyl-group to the sn-2 position of the glycerol backbone. PA is then transferred to the inner mitochondrial membrane to continue cardiolipin synthesis. Fourth, magnesium-dependent phosphatidate cytidylyltransferase catalyzes the conversion of PA into CDP-diacylglycerol. Fifth, CDP-diacylglycerol--glycerol-3-phosphate 3-phosphatidyltransferase synthesizes phosphatidylglycerophosphate (PGP). Sixth, phosphatidylglycerophosphatase and protein-tyrosine phosphatase dephosphorylates PGP to form phosphatidylglycerol (PG). Last, cardiolipin synthase catalyzes the synthesis of cardiolipin by transferring a phosphatidyl group from a second CDP-diacylglycerol to PG. It requires a divalent metal cation cofactor.

Proteins
Glycerol-3-phosphate acyltransferase 1, mitochondrial (Gpam, Q61586); Phosphatidylglycerophosphatase and protein-tyrosine phosphatase 1 (Ptpmt1, Q66GT5); CDP-diacylglycerol--glycerol-3-phosphate 3-phosphatidyltransferase, mitochondrial (Pgs1, Q8BHF7); Phosphatidate cytidylyltransferase 2 (Cds2, Q99L43); 1-acyl-sn-glycerol-3-phosphate acyltransferase epsilon (Agpat5, Q9D1E8); Cardiolipin synthase (CMP-forming) (Crls1, Q80ZM8); Glycerol-3-phosphate dehydrogenase [NAD(+)], cytoplasmic (Gpd1, P13707)

Metabolites
CDP-DG(18:2(9Z,12Z)/18:2(9Z,12Z)); CDP-DG(18:2(9Z,12Z)/22:5(7Z,10Z,13Z,16Z,19Z)); CL(18:2(9Z,12Z)/18:2(9Z,12Z)/18:2(9Z,12Z)/22:5(7Z,10Z,13Z,16Z,19Z)); Coenzyme A; Cytidine monophosphate; Cytidine triphosphate; Dihydroxyacetone phosphate; Glycerol 3-phosphate; Hydrogen Ion; LPA(18:2(9Z,12Z)/0:0); Linoleoyl-CoA; NAD; NADH; PA(18:2(9Z,12Z)/18:2(9Z,12Z)); PG(18:2(9Z,12Z)/18:2(9Z,12Z)); PGP(18:2(9Z,12Z)/18:2(9Z,12Z)); Phosphate; Pyrophosphate; Water

Reactions and transport
1. NADH + Dihydroxyacetone phosphate + Hydrogen Ion => NAD + Glycerol 3-phosphate; catalysed by Glycerol-3-phosphate dehydrogenase [NAD(+)], cytoplasmic (Gpd1)
2. Linoleoyl-CoA + Glycerol 3-phosphate => Coenzyme A + LPA(18:2(9Z,12Z)/0:0); catalysed by Glycerol-3-phosphate acyltransferase 1, mitochondrial (Gpam)
3. Linoleoyl-CoA + LPA(18:2(9Z,12Z)/0:0) => Coenzyme A + PA(18:2(9Z,12Z)/18:2(9Z,12Z)); catalysed by 1-acyl-sn-glycerol-3-phosphate acyltransferase epsilon (Agpat5)
4. Transport: PA(18:2(9Z,12Z)/18:2(9Z,12Z)) [Mitochondrial Outer Membrane] => PA(18:2(9Z,12Z)/18:2(9Z,12Z)) [Mitochondrial Inner Membrane]
5. Cytidine triphosphate + PA(18:2(9Z,12Z)/18:2(9Z,12Z)) => CDP-DG(18:2(9Z,12Z)/18:2(9Z,12Z)) + Pyrophosphate; catalysed by Phosphatidate cytidylyltransferase 2 (Cds2); EC 2.7.7.41
6. CDP-DG(18:2(9Z,12Z)/18:2(9Z,12Z)) + Glycerol 3-phosphate => Cytidine monophosphate + PGP(18:2(9Z,12Z)/18:2(9Z,12Z)); catalysed by CDP-diacylglycerol--glycerol-3-phosphate 3-phosphatidyltransferase, mitochondrial (Pgs1); EC 2.7.8.5
7. Water + PGP(18:2(9Z,12Z)/18:2(9Z,12Z)) => Phosphate + PG(18:2(9Z,12Z)/18:2(9Z,12Z)); catalysed by Phosphatidylglycerophosphatase and protein-tyrosine phosphatase 1 (Ptpmt1)
8. CDP-DG(18:2(9Z,12Z)/22:5(7Z,10Z,13Z,16Z,19Z)) + PG(18:2(9Z,12Z)/18:2(9Z,12Z)) => Cytidine monophosphate + CL(18:2(9Z,12Z)/18:2(9Z,12Z)/18:2(9Z,12Z)/22:5(7Z,10Z,13Z,16Z,19Z)); catalysed by Cardiolipin synthase (CMP-forming) (Crls1)

Linked pathways
Glycolysis via Dihydroxyacetone phosphate

References
PMID 22409430